Pyrimidine catabolism in Clostridium acetobutylicum ATCC 824
Subsystem of AGORA 1.03 Clostridium acetobutylicum ATCC 824, a genome-scale metabolic model of Clostridium acetobutylicum ATCC 824. It holds 15 reactions and 13 genes.

1. DCMP Deaminase (DCMPDA), EC 3.5.4.12
   dCMP + Water + proton <-> dUMP + Ammonium  (cytosol)
   Genes: g.602.peg.2218

2. 5-Nucleotidase (dUMP) (NTD1), EC 3.1.3.5, 3.1.3.89
   dUMP + Water -> Deoxyuridine + hydrogenphosphate  (cytosol)
   Genes: g.602.peg.1804 or g.602.peg.3866

3. dCTP aminohydrolase (dUMP-forming) (DCTPAH)
   dCTP + 2 Water -> dUMP + Ammonium + Diphosphate  (cytosol)
   Genes: g.602.peg.962 or g.602.peg.1004

4. Dihydropyrimidinase (5, 6-Dihydrouracil) (DHPM1), EC 3.5.2.2
   5,6-dihydrouracil + Water -> N-carbamoyl-beta-alaninate + proton  (cytosol)
   Genes: g.602.peg.3269

5. Dihydropyrimidinase (Dihydrothymine) (DHPM2), EC 3.5.2.2
   5,6-dihydrothymine + Water -> 3-Ureidoisobutyrate + proton  (cytosol)
   Genes: g.602.peg.3269

6. DUTP Diphosphatase (DUTPDP), EC 3.6.1.-, 3.6.1.23, 3.6.1.9
   dUTP + Water -> dUMP + proton + Diphosphate  (cytosol)
   Genes: (g.602.peg.204 or g.602.peg.350) or (g.602.peg.3506 or g.602.peg.41)

7. 5-Nucleotidase (dCMP) (NTD3), EC 3.1.3.5, 3.1.3.89
   dCMP + Water -> Deoxycytidine + hydrogenphosphate  (cytosol)
   Genes: g.602.peg.1804 or g.602.peg.3866

8. Deoxycytidine Deaminase (DCYTD), EC 3.5.4.5
   Deoxycytidine + Water + proton -> Deoxyuridine + Ammonium  (cytosol)
   Genes: (g.602.peg.1004 or g.602.peg.962) or g.602.peg.1874

9. 5-Nucleotidase (CMP) (NTD4), EC 3.1.3.5, 3.1.3.91
   CMP + Water -> Cytidine + hydrogenphosphate  (cytosol)
   Genes: g.602.peg.1804 or g.602.peg.3866

10. Cytidine Deaminase (CYTD), EC 3.5.4.5
   Cytidine + Water + proton -> Ammonium + Uridine  (cytosol)
   Genes: (g.602.peg.962 or g.602.peg.1004) or g.602.peg.1874

11. Pyrimidine-Nucleoside Phosphorylase (Uracil) (PYNP2r), EC 2.4.2.2, 2.4.2.3
   hydrogenphosphate + Uridine <-> alpha-D-Ribose 1-phosphate + uracil  (cytosol)
   Genes: g.602.peg.353

12. pyrimidine nucleoside phosphorylase cytosine (PYNP1r)
   cytosine + alpha-D-Ribose 1-phosphate <-> Cytidine + hydrogenphosphate  (cytosol)
   Genes: g.602.peg.353

13. 5-Nucleotidase (dTMP) (NTD5), EC 3.1.3.35, 3.1.3.5, 3.1.3.89
   dTMP + Water -> hydrogenphosphate + Thymidine  (cytosol)
   Genes: g.602.peg.3866 or g.602.peg.1804

14. P1,P4-Bis(5-nucleosyl)-tetraphosphate nucleotidohydrolase (UP4GH)
   Water + P1,P4-Bis(5-uridyl) tetraphosphate; UppppU <-> 2 proton + UMP + UTP  (cytosol)
   Genes: g.602.peg.829

15. 5-Nucleotidase (UMP) (NTD2), EC 3.1.3.5
   Water + UMP -> hydrogenphosphate + Uridine  (cytosol)
   Genes: g.602.peg.3866 or g.602.peg.1804

Genes: g.602.peg.962, g.602.peg.1004, g.602.peg.1874, g.602.peg.2218, g.602.peg.3269, g.602.peg.204, g.602.peg.350, g.602.peg.3506, g.602.peg.41, g.602.peg.1804, g.602.peg.3866, g.602.peg.353, g.602.peg.829